# Riboflavin metabolism - Agrococcus sp. SL85
KEGG pathway agrs00740
Organism: Agrococcus sp. SL85 (Prokaryotes > Bacteria > Actinomycetota > Agrococcus)
The steps and any description are KEGG's general ones. This genome's genes are matched to them by orthology.
Only part of this genome's gene assignments is listed here.
Class: Metabolism > Metabolism of cofactors and vitamins

Reactions
GTP => 2,5-Diamino-6-(5-phospho-D-ribosylamino)pyrimidin-4(3H)-one. GTP + 4 H2O <=> Formate + 2,5-Diamino-6-(5-phospho-D-ribosylamino)pyrimidin-4(3H)-one + 2 Orthophosphate (R00425, EC 3.5.4.25). Catalysed by 3,4-dihydroxy 2-butanone 4-phosphate synthase / GTP cyclohydrolase II: ribB (OVA14_07390).
D-Ribulose 5-phosphate => L-3,4-Dihydroxybutan-2-one 4-phosphate. D-Ribulose 5-phosphate <=> L-3,4-Dihydroxybutan-2-one 4-phosphate + Formate (R07281, EC 4.1.99.12). Catalysed by 3,4-dihydroxy 2-butanone 4-phosphate synthase / GTP cyclohydrolase II: ribB.
5-Amino-6-(1-D-ribitylamino)uracil + L-3,4-Dihydroxybutan-2-one 4-phosphate => 6,7-Dimethyl-8-(D-ribityl)lumazine. 5-Amino-6-(1-D-ribitylamino)uracil + L-3,4-Dihydroxybutan-2-one 4-phosphate <=> 6,7-Dimethyl-8-(D-ribityl)lumazine + 2 H2O + Orthophosphate (R04457, EC 2.5.1.78). Catalysed by 6,7-dimethyl-8-ribityllumazine synthase: ribH (OVA14_07385).
